Biosynthesis of secondary metabolites - Thermotoga sp. RQ2 (part 1 of 2)
KEGG pathway trq01110
Organism: Thermotoga sp. RQ2 (Prokaryotes > Bacteria > Thermotogota > Thermotoga)
Projected from a reference pathway through KEGG orthologs, so not all of it need apply to this organism.
Class: Pathway map

## Valine/isoleucine biosynthesis, pyruvate => valine / 2-oxobutanoate => isoleucine (module M00019, complete in this genome)
(1) Pyruvate <=> (S)-2-Acetolactate. (S)-2-Acetolactate + CO2 <=> 2 Pyruvate (R00226, EC 2.2.1.6). Catalysed by acetolactate synthase I/II/III large subunit: TRQ2_0389; acetolactate synthase I/III small subunit: TRQ2_0388.
(2) (S)-2-Acetolactate <=> 3-Hydroxy-3-methyl-2-oxobutanoic acid (R05071, EC 1.1.1.86). Catalysed by ketol-acid reductoisomerase: TRQ2_0387.
(3) 3-Hydroxy-3-methyl-2-oxobutanoic acid <=> (R)-2,3-Dihydroxy-3-methylbutanoate. (R)-2,3-Dihydroxy-3-methylbutanoate + NADP+ <=> 3-Hydroxy-3-methyl-2-oxobutanoic acid + NADPH + H+ (R04440, EC 1.1.1.86). Catalysed by ketol-acid reductoisomerase: TRQ2_0387.
- Alternative to steps 2-3: (S)-2-Acetolactate => (R)-2,3-Dihydroxy-3-methylbutanoate. (R)-2,3-Dihydroxy-3-methylbutanoate + NADP+ <=> (S)-2-Acetolactate + NADPH + H+ (R04439, EC 1.1.1.86). Catalysed by ketol-acid reductoisomerase: TRQ2_0387.
(4) (R)-2,3-Dihydroxy-3-methylbutanoate <=> 3-Methyl-2-oxobutanoic acid. (R)-2,3-Dihydroxy-3-methylbutanoate <=> 3-Methyl-2-oxobutanoic acid + H2O (R04441, EC 4.2.1.9). Catalysed by dihydroxy-acid dehydratase: TRQ2_0386.
(5) 3-Methyl-2-oxobutanoic acid <=> L-Valine. L-Valine + 2-Oxoglutarate <=> 3-Methyl-2-oxobutanoic acid + L-Glutamate (R01214, EC 2.6.1.42). Catalysed by branched-chain amino acid aminotransferase: TRQ2_0096.
(6) New starting compound: 2-Oxobutanoate <=> (S)-2-Aceto-2-hydroxybutanoate. Pyruvate + 2-Oxobutanoate <=> (S)-2-Aceto-2-hydroxybutanoate + CO2 (R08648, EC 2.2.1.6). Catalysed by acetolactate synthase I/II/III large subunit: TRQ2_0389; acetolactate synthase I/III small subunit: TRQ2_0388.
(7) (S)-2-Aceto-2-hydroxybutanoate <=> (R)-3-Hydroxy-3-methyl-2-oxopentanoate (R05069, EC 1.1.1.86). Catalysed by ketol-acid reductoisomerase: TRQ2_0387.
(8) (R)-3-Hydroxy-3-methyl-2-oxopentanoate <=> (R)-2,3-Dihydroxy-3-methylpentanoate. (R)-2,3-Dihydroxy-3-methylpentanoate + NADP+ <=> (R)-3-Hydroxy-3-methyl-2-oxopentanoate + NADPH + H+ (R05068, EC 1.1.1.86). Catalysed by ketol-acid reductoisomerase: TRQ2_0387.
(9) (R)-2,3-Dihydroxy-3-methylpentanoate <=> (S)-3-Methyl-2-oxopentanoic acid. (R)-2,3-Dihydroxy-3-methylpentanoate <=> (S)-3-Methyl-2-oxopentanoic acid + H2O (R05070, EC 4.2.1.9). Catalysed by dihydroxy-acid dehydratase: TRQ2_0386.
(10) (S)-3-Methyl-2-oxopentanoic acid <=> L-Isoleucine. L-Isoleucine + 2-Oxoglutarate <=> (S)-3-Methyl-2-oxopentanoic acid + L-Glutamate (R02199, EC 2.6.1.42). Catalysed by branched-chain amino acid aminotransferase: TRQ2_0096.

## Histidine biosynthesis, PRPP => histidine (module M00026, complete in this genome)
(1) 5-Phospho-alpha-D-ribose 1-diphosphate <=> 1-(5-Phospho-D-ribosyl)-ATP. 1-(5-Phospho-D-ribosyl)-ATP + Diphosphate <=> ATP + 5-Phospho-alpha-D-ribose 1-diphosphate (R01071, EC 2.4.2.17). Catalysed by ATP phosphoribosyltransferase: TRQ2_1766.
(2) 1-(5-Phospho-D-ribosyl)-ATP <=> Phosphoribosyl-AMP. 1-(5-Phospho-D-ribosyl)-ATP + H2O <=> Phosphoribosyl-AMP + Diphosphate (R04035, EC 3.6.1.31). Catalysed by phosphoribosyl-AMP cyclohydrolase / phosphoribosyl-ATP pyrophosphohydrolase: TRQ2_1773.
(3) Phosphoribosyl-AMP <=> 5-(5-Phospho-D-ribosylaminoformimino)-1-(5-phosphoribosyl)-imidazole-4-carboxamide. Phosphoribosyl-AMP + H2O <=> 5-(5-Phospho-D-ribosylaminoformimino)-1-(5-phosphoribosyl)-imidazole-4-carboxamide (R04037, EC 3.5.4.19). Catalysed by phosphoribosyl-AMP cyclohydrolase / phosphoribosyl-ATP pyrophosphohydrolase: TRQ2_1773.
(4) 5-(5-Phospho-D-ribosylaminoformimino)-1-(5-phosphoribosyl)-imidazole-4-carboxamide <=> N-(5'-Phospho-D-1'-ribulosylformimino)-5-amino-1-(5''-phospho-D-ribosyl)-4-imidazolecarboxamide (R04640, EC 5.3.1.16). Catalysed by phosphoribosylformimino-5-aminoimidazole carboxamide ribotide isomerase: TRQ2_1771.
(5) N-(5'-Phospho-D-1'-ribulosylformimino)-5-amino-1-(5''-phospho-D-ribosyl)-4-imidazolecarboxamide <=> D-erythro-1-(Imidazol-4-yl)glycerol 3-phosphate. N-(5'-Phospho-D-1'-ribulosylformimino)-5-amino-1-(5''-phospho-D-ribosyl)-4-imidazolecarboxamide + L-Glutamine <=> D-erythro-1-(Imidazol-4-yl)glycerol 3-phosphate + 1-(5'-Phosphoribosyl)-5-amino-4-imidazolecarboxamide + L-Glutamate (R04558, EC 4.3.2.10). Catalysed by imidazole glycerol-phosphate synthase subunit HisF: TRQ2_1772; imidazole glycerol-phosphate synthase subunit HisH: TRQ2_1770.
(6) D-erythro-1-(Imidazol-4-yl)glycerol 3-phosphate <=> 3-(Imidazol-4-yl)-2-oxopropyl phosphate. D-erythro-1-(Imidazol-4-yl)glycerol 3-phosphate <=> 3-(Imidazol-4-yl)-2-oxopropyl phosphate + H2O (R03457, EC 4.2.1.19). Catalysed by imidazoleglycerol-phosphate dehydratase: TRQ2_1769.
(7) 3-(Imidazol-4-yl)-2-oxopropyl phosphate <=> L-Histidinol phosphate. L-Histidinol phosphate + 2-Oxoglutarate <=> 3-(Imidazol-4-yl)-2-oxopropyl phosphate + L-Glutamate (R03243, EC 2.6.1.9). Catalysed by histidinol-phosphate aminotransferase: TRQ2_1768.
(8) L-Histidinol phosphate <=> L-Histidinol. L-Histidinol phosphate + H2O <=> L-Histidinol + Orthophosphate (R03013, EC 3.1.3.15). Catalysed by histidinol-phosphatase (PHP family): TRQ2_0122.
(9) L-Histidinol <=> L-Histidinal. L-Histidinol + NAD+ <=> L-Histidinal + NADH + H+ (R03012, EC 1.1.1.23). Catalysed by histidinol dehydrogenase: TRQ2_1767.
(10) L-Histidinal <=> L-Histidine. L-Histidinal + H2O + NAD+ <=> L-Histidine + NADH + H+ (R01163, EC 1.1.1.23). Catalysed by histidinol dehydrogenase: TRQ2_1767.

## Tryptophan biosynthesis, chorismate => tryptophan (module M00023, complete in this genome)
(1) Chorismate <=> Anthranilate. Chorismate + Ammonia <=> Anthranilate + Pyruvate + H2O (R00985, EC 4.1.3.27). Catalysed by anthranilate synthase component I: TRQ2_0806; anthranilate synthase/phosphoribosyltransferase: TRQ2_0807. Alternatively: Chorismate + L-Glutamine <=> Anthranilate + Pyruvate + L-Glutamate (R00986, EC 4.1.3.27). Catalysed by anthranilate synthase component I: TRQ2_0806; anthranilate synthase/phosphoribosyltransferase: TRQ2_0807.
(2) Anthranilate <=> N-(5-Phospho-D-ribosyl)anthranilate. N-(5-Phospho-D-ribosyl)anthranilate + Diphosphate <=> Anthranilate + 5-Phospho-alpha-D-ribose 1-diphosphate (R01073, EC 2.4.2.18). Catalysed by anthranilate synthase/phosphoribosyltransferase: TRQ2_0807.
(3) N-(5-Phospho-D-ribosyl)anthranilate <=> 1-(2-Carboxyphenylamino)-1-deoxy-D-ribulose 5-phosphate (R03509, EC 5.3.1.24). Catalysed by phosphoribosylanthranilate isomerase: TRQ2_0809.
(4) 1-(2-Carboxyphenylamino)-1-deoxy-D-ribulose 5-phosphate <=> Indoleglycerol phosphate. 1-(2-Carboxyphenylamino)-1-deoxy-D-ribulose 5-phosphate <=> Indoleglycerol phosphate + CO2 + H2O (R03508, EC 4.1.1.48). Catalysed by indole-3-glycerol phosphate synthase: TRQ2_0808.
(5) Indoleglycerol phosphate <=> L-Tryptophan. L-Serine + Indoleglycerol phosphate <=> L-Tryptophan + D-Glyceraldehyde 3-phosphate + H2O (R02722, EC 4.2.1.20). Catalysed by tryptophan synthase alpha chain: TRQ2_0811; tryptophan synthase beta chain: TRQ2_0810; tryptophan synthase beta chain: TRQ2_0398.

## Threonine biosynthesis, aspartate => homoserine => threonine (module M00018, complete in this genome)
(1) L-Aspartate <=> 4-Phospho-L-aspartate. ATP + L-Aspartate <=> ADP + 4-Phospho-L-aspartate (R00480, EC 2.7.2.4). Catalysed by aspartate kinase: TRQ2_1412; bifunctional aspartokinase / homoserine dehydrogenase 1: TRQ2_0390.
(2) 4-Phospho-L-aspartate <=> L-Aspartate 4-semialdehyde. L-Aspartate 4-semialdehyde + Orthophosphate + NADP+ <=> 4-Phospho-L-aspartate + NADPH + H+ (R02291, EC 1.2.1.11). Catalysed by aspartate-semialdehyde dehydrogenase: TRQ2_1417.
(3) L-Aspartate 4-semialdehyde <=> L-Homoserine. L-Homoserine + NAD+ <=> L-Aspartate 4-semialdehyde + NADH + H+ (R01773, EC 1.1.1.3). Catalysed by bifunctional aspartokinase / homoserine dehydrogenase 1: TRQ2_0390. Alternatively: L-Homoserine + NADP+ <=> L-Aspartate 4-semialdehyde + NADPH + H+ (R01775, EC 1.1.1.3). Catalysed by bifunctional aspartokinase / homoserine dehydrogenase 1: TRQ2_0390.
(4) L-Homoserine <=> O-Phospho-L-homoserine. ATP + L-Homoserine <=> ADP + O-Phospho-L-homoserine (R01771, EC 2.7.1.39). Catalysed by homoserine kinase: TRQ2_0392.
(5) O-Phospho-L-homoserine <=> L-Threonine. O-Phospho-L-homoserine + H2O <=> L-Threonine + Orthophosphate (R01466, EC 4.2.3.1). Catalysed by threonine synthase: TRQ2_0391.

## Leucine biosynthesis, 2-oxoisovalerate => 2-oxoisocaproate (module M00432, complete in this genome)
(1) 3-Methyl-2-oxobutanoic acid + Acetyl-CoA <=> alpha-Isopropylmalate. alpha-Isopropylmalate + CoA <=> Acetyl-CoA + 3-Methyl-2-oxobutanoic acid + H2O (R01213, EC 2.3.3.13). Catalysed by 2-isopropylmalate synthase: TRQ2_0384, TRQ2_0385.
(2) alpha-Isopropylmalate <=> (2R,3S)-3-Isopropylmalate. alpha-Isopropylmalate <=> 2-Isopropylmaleate + H2O (R03968, EC 4.2.1.33). Catalysed by 3-isopropylmalate/(R)-2-methylmalate dehydratase large subunit: TRQ2_0383, TRQ2_0646; 3-isopropylmalate/(R)-2-methylmalate dehydratase small subunit: TRQ2_0382, TRQ2_0645. Then: (2R,3S)-3-Isopropylmalate <=> 2-Isopropylmaleate + H2O (R04001, EC 4.2.1.33). Catalysed by 3-isopropylmalate/(R)-2-methylmalate dehydratase large subunit: TRQ2_0383, TRQ2_0646; 3-isopropylmalate/(R)-2-methylmalate dehydratase small subunit: TRQ2_0382, TRQ2_0645.
(3) (2R,3S)-3-Isopropylmalate => 4-Methyl-2-oxopentanoate. (2R,3S)-3-Isopropylmalate + NAD+ <=> (2S)-2-Isopropyl-3-oxosuccinate + NADH + H+ (R04426, EC 1.1.1.85). Catalysed by 3-isopropylmalate dehydrogenase: TRQ2_0381. Then: 4-Methyl-2-oxopentanoate + CO2 <=> (2S)-2-Isopropyl-3-oxosuccinate (R01652). Non-enzymatic.

## dTDP-L-Rha biosynthesis, Glc-1P => dTDP-L-Rha (module M00793, complete in this genome)
(1) D-Glucose 1-phosphate <=> dTDP-glucose. dTTP + D-Glucose 1-phosphate <=> Diphosphate + dTDP-glucose (R02328, EC 2.7.7.24). Catalysed by glucose-1-phosphate thymidylyltransferase: TRQ2_0065, TRQ2_0303.
(2) dTDP-glucose <=> dTDP-4-oxo-6-deoxy-D-glucose. dTDP-glucose <=> dTDP-4-oxo-6-deoxy-D-glucose + H2O (R06513, EC 4.2.1.46). Catalysed by dTDP-glucose 4,6-dehydratase: TRQ2_0305.
(3) dTDP-4-oxo-6-deoxy-D-glucose <=> dTDP-4-dehydro-beta-L-rhamnose (R06514, EC 5.1.3.13). Catalysed by dTDP-4-dehydrorhamnose 3,5-epimerase: TRQ2_0304.
(4) dTDP-4-dehydro-beta-L-rhamnose <=> dTDP-L-rhamnose. dTDP-L-rhamnose + NADP+ <=> dTDP-4-dehydro-beta-L-rhamnose + NADPH + H+ (R02777, EC 1.1.1.133). Catalysed by dTDP-4-dehydrorhamnose reductase: TRQ2_0306.

## Cysteine biosynthesis, serine => cysteine (module M00021, complete in this genome)
(1) L-Serine <=> O-Acetyl-L-serine. L-Serine + Acetyl-CoA <=> O-Acetyl-L-serine + CoA (R00586, EC 2.3.1.30). Catalysed by serine O-acetyltransferase: TRQ2_0263.
(2) O-Acetyl-L-serine + Hydrogen sulfide <=> L-Cysteine. O-Acetyl-L-serine + Hydrogen sulfide <=> L-Cysteine + Acetate (R00897, EC 2.5.1.47). Catalysed by cysteine synthase: TRQ2_0264.

## Riboflavin biosynthesis, plants and bacteria, GTP => riboflavin/FMN/FAD (module M00125, partly present)
(1) GTP <=> 2,5-Diamino-6-(5-phospho-D-ribosylamino)pyrimidin-4(3H)-one. GTP + 4 H2O <=> Formate + 2,5-Diamino-6-(5-phospho-D-ribosylamino)pyrimidin-4(3H)-one + 2 Orthophosphate (R00425, EC 3.5.4.25). Catalysed by 3,4-dihydroxy 2-butanone 4-phosphate synthase / GTP cyclohydrolase II: TRQ2_0995.
(2) 2,5-Diamino-6-(5-phospho-D-ribosylamino)pyrimidin-4(3H)-one <=> 5-Amino-6-(5'-phosphoribosylamino)uracil. 2,5-Diamino-6-(5-phospho-D-ribosylamino)pyrimidin-4(3H)-one + H2O <=> 5-Amino-6-(5'-phosphoribosylamino)uracil + Ammonia (R03459, EC 3.5.4.26). Catalysed by diaminohydroxyphosphoribosylaminopyrimidine deaminase / 5-amino-6-(5-phosphoribosylamino)uracil reductase: TRQ2_0993.
(3) 5-Amino-6-(5'-phosphoribosylamino)uracil <=> 5-Amino-6-(5'-phospho-D-ribitylamino)uracil. 5-Amino-6-(5'-phospho-D-ribitylamino)uracil + NADP+ <=> 5-Amino-6-(5'-phosphoribosylamino)uracil + NADPH + H+ (R03458, EC 1.1.1.193). Catalysed by diaminohydroxyphosphoribosylaminopyrimidine deaminase / 5-amino-6-(5-phosphoribosylamino)uracil reductase: TRQ2_0993.
(4) 5-Amino-6-(5'-phospho-D-ribitylamino)uracil <=> 5-Amino-6-(1-D-ribitylamino)uracil. Reaction R07280. No gene is listed for this step.
(5) New starting compound: D-Ribulose 5-phosphate <=> L-3,4-Dihydroxybutan-2-one 4-phosphate. D-Ribulose 5-phosphate <=> L-3,4-Dihydroxybutan-2-one 4-phosphate + Formate (R07281, EC 4.1.99.12). Catalysed by 3,4-dihydroxy 2-butanone 4-phosphate synthase / GTP cyclohydrolase II: TRQ2_0995.
(6) 5-Amino-6-(1-D-ribitylamino)uracil + L-3,4-Dihydroxybutan-2-one 4-phosphate <=> 6,7-Dimethyl-8-(D-ribityl)lumazine. 5-Amino-6-(1-D-ribitylamino)uracil + L-3,4-Dihydroxybutan-2-one 4-phosphate <=> 6,7-Dimethyl-8-(D-ribityl)lumazine + 2 H2O + Orthophosphate (R04457, EC 2.5.1.78). Catalysed by 6,7-dimethyl-8-ribityllumazine synthase: TRQ2_0996.
(7) 6,7-Dimethyl-8-(D-ribityl)lumazine <=> Riboflavin. 2 6,7-Dimethyl-8-(D-ribityl)lumazine <=> Riboflavin + 5-Amino-6-(1-D-ribitylamino)uracil (R00066, EC 2.5.1.9). Catalysed by riboflavin synthase: TRQ2_0994.
(8) Riboflavin <=> FMN. ATP + Riboflavin <=> ADP + FMN (R00549, EC 2.7.1.26). Catalysed by riboflavin kinase / FMN adenylyltransferase: TRQ2_0070.
(9) FMN <=> FAD. ATP + FMN <=> Diphosphate + FAD (R00161, EC 2.7.7.2). Catalysed by riboflavin kinase / FMN adenylyltransferase: TRQ2_0070.

## C5 isoprenoid biosynthesis, non-mevalonate pathway (module M00096, partly present)
(1) D-Glyceraldehyde 3-phosphate + Pyruvate <=> 1-Deoxy-D-xylulose 5-phosphate. Pyruvate + D-Glyceraldehyde 3-phosphate <=> 1-Deoxy-D-xylulose 5-phosphate + CO2 (R05636, EC 2.2.1.7). Catalysed by 1-deoxy-D-xylulose-5-phosphate synthase: TRQ2_1054.
(2) 1-Deoxy-D-xylulose 5-phosphate <=> 2-C-Methyl-D-erythritol 4-phosphate. 2-C-Methyl-D-erythritol 4-phosphate + NADP+ <=> 1-Deoxy-D-xylulose 5-phosphate + NADPH + H+ (R05688, EC 1.1.1.267). Catalysed by 1-deoxy-D-xylulose-5-phosphate reductoisomerase: TRQ2_0038.
(3) 2-C-Methyl-D-erythritol 4-phosphate <=> 4-(Cytidine 5'-diphospho)-2-C-methyl-D-erythritol. 2-C-Methyl-D-erythritol 4-phosphate + CTP <=> 4-(Cytidine 5'-diphospho)-2-C-methyl-D-erythritol + Diphosphate (R05633, EC 2.7.7.60). Catalysed by 2-C-methyl-D-erythritol 4-phosphate cytidylyltransferase: TRQ2_1436.
(4) 4-(Cytidine 5'-diphospho)-2-C-methyl-D-erythritol <=> 2-Phospho-4-(cytidine 5'-diphospho)-2-C-methyl-D-erythritol. 4-(Cytidine 5'-diphospho)-2-C-methyl-D-erythritol + ATP <=> 2-Phospho-4-(cytidine 5'-diphospho)-2-C-methyl-D-erythritol + ADP (R05634, EC 2.7.1.148). Catalysed by 4-diphosphocytidyl-2-C-methyl-D-erythritol kinase: TRQ2_1446.
(5) 2-Phospho-4-(cytidine 5'-diphospho)-2-C-methyl-D-erythritol <=> 2-C-Methyl-D-erythritol 2,4-cyclodiphosphate. 2-Phospho-4-(cytidine 5'-diphospho)-2-C-methyl-D-erythritol <=> 2-C-Methyl-D-erythritol 2,4-cyclodiphosphate + CMP (R05637, EC 4.6.1.12). Catalysed by 2-C-methyl-D-erythritol 2,4-cyclodiphosphate synthase: TRQ2_0281.
(6) 2-C-Methyl-D-erythritol 2,4-cyclodiphosphate <=> 1-Hydroxy-2-methyl-2-butenyl 4-diphosphate. 2-C-Methyl-D-erythritol 2,4-cyclodiphosphate + 2 Reduced ferredoxin <=> 1-Hydroxy-2-methyl-2-butenyl 4-diphosphate + H2O + 2 Oxidized ferredoxin (R08689, EC 1.17.7.1). Catalysed by (E)-4-hydroxy-3-methylbut-2-enyl-diphosphate synthase: TRQ2_0036. Alternatively: 1-Hydroxy-2-methyl-2-butenyl 4-diphosphate + H2O + Oxidized flavodoxin <=> 2-C-Methyl-D-erythritol 2,4-cyclodiphosphate + Reduced flavodoxin (R10859, EC 1.17.7.3). Catalysed by (E)-4-hydroxy-3-methylbut-2-enyl-diphosphate synthase: TRQ2_0036.
(7) 1-Hydroxy-2-methyl-2-butenyl 4-diphosphate <=> Isopentenyl diphosphate. 1-Hydroxy-2-methyl-2-butenyl 4-diphosphate + 2 Reduced ferredoxin + 2 H+ <=> Isopentenyl diphosphate + 2 Oxidized ferredoxin + H2O (R05884, EC 1.17.7.4). Catalysed by 4-hydroxy-3-methylbut-2-en-1-yl diphosphate reductase: TRQ2_1336.
(8) Isopentenyl diphosphate <=> Dimethylallyl diphosphate. Reaction R01123. No gene is listed for this step.

## Lysine biosynthesis, DAP aminotransferase pathway, aspartate => lysine (module M00527, partly present)
(1) L-Aspartate <=> 4-Phospho-L-aspartate. Reaction R00480 (TRQ2_1412, TRQ2_0390), as in step 1 of module M00018.
(2) 4-Phospho-L-aspartate <=> L-Aspartate 4-semialdehyde. Reaction R02291 (TRQ2_1417), as in step 2 of module M00018.
(3) L-Aspartate 4-semialdehyde <=> (2S,4S)-4-Hydroxy-2,3,4,5-tetrahydrodipicolinate. L-Aspartate 4-semialdehyde + Pyruvate <=> (2S,4S)-4-Hydroxy-2,3,4,5-tetrahydrodipicolinate + H2O (R10147, EC 4.3.3.7). Catalysed by 4-hydroxy-tetrahydrodipicolinate synthase: TRQ2_1415.
(4) (2S,4S)-4-Hydroxy-2,3,4,5-tetrahydrodipicolinate <=> 2,3,4,5-Tetrahydrodipicolinate. 2,3,4,5-Tetrahydrodipicolinate + NAD+ + H2O <=> (2S,4S)-4-Hydroxy-2,3,4,5-tetrahydrodipicolinate + NADH + H+ (R04198, EC 1.17.1.8). Catalysed by 4-hydroxy-tetrahydrodipicolinate reductase: TRQ2_1414. Alternatively: 2,3,4,5-Tetrahydrodipicolinate + NADP+ + H2O <=> (2S,4S)-4-Hydroxy-2,3,4,5-tetrahydrodipicolinate + NADPH + H+ (R04199, EC 1.17.1.8). Catalysed by 4-hydroxy-tetrahydrodipicolinate reductase: TRQ2_1414.
(5) 2,3,4,5-Tetrahydrodipicolinate <=> LL-2,6-Diaminoheptanedioate. Reaction R07613. No gene is listed for this step.
(6) LL-2,6-Diaminoheptanedioate <=> meso-2,6-Diaminoheptanedioate (R02735, EC 5.1.1.7). Catalysed by diaminopimelate epimerase: TRQ2_1416.
(7) meso-2,6-Diaminoheptanedioate <=> L-Lysine. meso-2,6-Diaminoheptanedioate <=> L-Lysine + CO2 (R00451, EC 4.1.1.20). Catalysed by diaminopimelate decarboxylase: TRQ2_1411.

## Shikimate pathway, phosphoenolpyruvate + erythrose-4P => chorismate (module M00022, partly present)
(1) Phosphoenolpyruvate + D-Erythrose 4-phosphate <=> 2-Dehydro-3-deoxy-D-arabino-heptonate 7-phosphate. Phosphoenolpyruvate + D-Erythrose 4-phosphate + H2O <=> 2-Dehydro-3-deoxy-D-arabino-heptonate 7-phosphate + Orthophosphate (R01826, EC 2.5.1.54). Catalysed by 3-deoxy-7-phosphoheptulonate synthase: TRQ2_0592.
(2) 2-Dehydro-3-deoxy-D-arabino-heptonate 7-phosphate <=> 3-Dehydroquinate. 2-Dehydro-3-deoxy-D-arabino-heptonate 7-phosphate <=> 3-Dehydroquinate + Orthophosphate (R03083, EC 4.2.3.4). Catalysed by shikimate kinase / 3-dehydroquinate synthase: TRQ2_0587.
(3) 3-Dehydroquinate <=> 3-Dehydroshikimate. 3-Dehydroquinate <=> 3-Dehydroshikimate + H2O (R03084, EC 4.2.1.10). Catalysed by 3-dehydroquinate dehydratase II: TRQ2_0586.
(4) 3-Dehydroshikimate <=> Shikimate. Reaction R02413. No gene is listed for this step.
(5) Shikimate <=> Shikimate 3-phosphate. ATP + Shikimate <=> ADP + Shikimate 3-phosphate (R02412, EC 2.7.1.71). Catalysed by shikimate kinase / 3-dehydroquinate synthase: TRQ2_0587.
(6) Shikimate 3-phosphate <=> 5-O-(1-Carboxyvinyl)-3-phosphoshikimate. Phosphoenolpyruvate + Shikimate 3-phosphate <=> Orthophosphate + 5-O-(1-Carboxyvinyl)-3-phosphoshikimate (R03460, EC 2.5.1.19). Catalysed by 3-phosphoshikimate 1-carboxyvinyltransferase: TRQ2_0590.
(7) 5-O-(1-Carboxyvinyl)-3-phosphoshikimate <=> Chorismate. 5-O-(1-Carboxyvinyl)-3-phosphoshikimate <=> Chorismate + Orthophosphate (R01714, EC 4.2.3.5). Catalysed by chorismate synthase: TRQ2_0588.

## Ornithine-ammonia cycle (module M00978, partly present)
(1) Ammonia <=> L-Glutamine. ATP + L-Glutamate + Ammonia <=> ADP + Orthophosphate + L-Glutamine (R00253, EC 6.3.1.2). Catalysed by glutamine synthetase: TRQ2_1837.
(2) L-Glutamine <=> Carbamoyl phosphate. 2 ATP + L-Glutamine + HCO3- + H2O <=> 2 ADP + Orthophosphate + L-Glutamate + Carbamoyl phosphate (R00575, EC 6.3.5.5). Catalysed by carbamoyl-phosphate synthase large subunit: TRQ2_0380; carbamoyl-phosphate synthase small subunit: TRQ2_0379.
(3) Carbamoyl phosphate <=> L-Citrulline. Carbamoyl phosphate + L-Ornithine <=> Orthophosphate + L-Citrulline (R01398, EC 2.1.3.3). Catalysed by ornithine carbamoyltransferase: TRQ2_1719.
(4) L-Citrulline <=> N-(L-Arginino)succinate. ATP + L-Citrulline + L-Aspartate <=> AMP + Diphosphate + N-(L-Arginino)succinate (R01954, EC 6.3.4.5). Catalysed by argininosuccinate synthase: TRQ2_1045.
(5) N-(L-Arginino)succinate <=> L-Arginine. N-(L-Arginino)succinate <=> Fumarate + L-Arginine (R01086, EC 4.3.2.1). Catalysed by argininosuccinate lyase: TRQ2_1044.
(6) L-Arginine <=> CO2 + Ammonia. Reaction R13308. No gene is listed for this step.

## Pantothenate biosynthesis, valine/L-aspartate => pantothenate (module M00119, partly present)
(1) L-Valine <=> 3-Methyl-2-oxobutanoic acid. Reaction R01214 (TRQ2_0096), as in step 5 of module M00019.
(2) 3-Methyl-2-oxobutanoic acid <=> 2-Dehydropantoate. 5,10-Methylenetetrahydrofolate + 3-Methyl-2-oxobutanoic acid + H2O <=> Tetrahydrofolate + 2-Dehydropantoate (R01226, EC 2.1.2.11). Catalysed by 3-methyl-2-oxobutanoate hydroxymethyltransferase: TRQ2_1097.
(3) 2-Dehydropantoate <=> (R)-Pantoate. Reaction R02472. No gene is listed for this step.
(4) New starting compound: L-Aspartate <=> beta-Alanine. L-Aspartate <=> beta-Alanine + CO2 (R00489, EC 4.1.1.11). Catalysed by aspartate 1-decarboxylase: TRQ2_1841.
(5) (R)-Pantoate + beta-Alanine <=> Pantothenate. ATP + (R)-Pantoate + beta-Alanine <=> AMP + Diphosphate + Pantothenate (R02473, EC 6.3.2.1). Catalysed by pantoate--beta-alanine ligase: TRQ2_1740.

## C10-C20 isoprenoid biosynthesis, bacteria (module M00364, partly present)
(1) Dimethylallyl diphosphate + Isopentenyl diphosphate <=> Geranyl diphosphate. Dimethylallyl diphosphate + Isopentenyl diphosphate <=> Diphosphate + Geranyl diphosphate (R01658, EC 2.5.1.1). Catalysed by geranylgeranyl diphosphate synthase, type II: TRQ2_0787.
(2) Geranyl diphosphate + Isopentenyl diphosphate <=> trans,trans-Farnesyl diphosphate. Geranyl diphosphate + Isopentenyl diphosphate <=> Diphosphate + trans,trans-Farnesyl diphosphate (R02003, EC 2.5.1.10). Catalysed by geranylgeranyl diphosphate synthase, type II: TRQ2_0787.
(3) trans,trans-Farnesyl diphosphate + Isopentenyl diphosphate <=> Geranylgeranyl diphosphate. trans,trans-Farnesyl diphosphate + Isopentenyl diphosphate <=> Diphosphate + Geranylgeranyl diphosphate (R02061, EC 2.5.1.29). Catalysed by geranylgeranyl diphosphate synthase, type II: TRQ2_0787.

## Trehalose biosynthesis, D-glucose-1P => trehalose (module M00565, partly present)
(1) D-Glucose 1-phosphate <=> ADP-glucose. ATP + D-Glucose 1-phosphate <=> Diphosphate + ADP-glucose (R00948, EC 2.7.7.27). Catalysed by glucose-1-phosphate adenylyltransferase: TRQ2_0708, TRQ2_0709.
(2) ADP-glucose <=> Amylose. ADP-glucose + Amylose <=> ADP + Amylose (R02421, EC 2.4.1.21). Catalysed by starch synthase: TRQ2_0032.
(3) Amylose <=> Starch (R02110, EC 2.4.1.18). Catalysed by 1,4-alpha-glucan branching enzyme: TRQ2_1330.
(4) Starch <=> Maltodextrin. Reaction R11261. No gene is listed for this step.
(5) Maltodextrin <=> 1-alpha-D-[(1->4)-alpha-D-Glucosyl](n-1)-alpha-D-glucopyranoside. Reaction R01824. No gene is listed for this step.
(6) 1-alpha-D-[(1->4)-alpha-D-Glucosyl](n-1)-alpha-D-glucopyranoside <=> alpha,alpha-Trehalose. Reaction R11256. No gene is listed for this step.

## Further reactions
- L-Glutamate <=> L-Glutamyl-tRNA(Glu). tRNA(Glu) + L-Glutamate + ATP <=> L-Glutamyl-tRNA(Glu) + Diphosphate + AMP (R05578, EC 6.1.1.17). Catalysed by glutamyl-tRNA synthetase: TRQ2_0944.
- Glyoxylate + L-Glutamate <=> 2-Oxoglutarate + Glycine. Glycine + 2-Oxoglutarate <=> Glyoxylate + L-Glutamate (R00372, EC 2.6.1.-). Catalysed by 2-aminoadipate transaminase: TRQ2_1680.
- Glycine <=> L-Serine. 5,10-Methylenetetrahydrofolate + Glycine + H2O <=> Tetrahydrofolate + L-Serine (R00945, EC 2.1.2.1). Catalysed by glycine hydroxymethyltransferase: TRQ2_0207.
- Hydroxypyruvate <=> D-Glycerate. D-Glycerate + NAD+ <=> Hydroxypyruvate + NADH + H+ (R01388, EC 1.1.1.81). Catalysed by hydroxypyruvate reductase: TRQ2_1428.
- Hydroxypyruvate <=> D-Glycerate. D-Glycerate + NADP+ <=> Hydroxypyruvate + NADPH + H+ (R01392, EC 1.1.1.81). Catalysed by hydroxypyruvate reductase: TRQ2_1428.
- Glycine <=> Ammonia. Glycine + Tetrahydrofolate + NAD+ <=> 5,10-Methylenetetrahydrofolate + Ammonia + CO2 + NADH + H+ (R01221, EC 1.4.1.27). Catalysed by glycine cleavage system P protein (glycine dehydrogenase) subunit 1: TRQ2_0735; glycine cleavage system P protein (glycine dehydrogenase) subunit 2: TRQ2_0734; dihydrolipoyl dehydrogenase: TRQ2_0546; glycine cleavage system T protein (aminomethyltransferase): TRQ2_0737; glycine cleavage system H protein: TRQ2_0736.
- 1,4-Dihydroxy-2-naphthoate + all-trans-Polyprenyl diphosphate <=> Demethylmenaquinol. all-trans-Polyprenyl diphosphate + 1,4-Dihydroxy-2-naphthoate <=> Demethylmenaquinol + Diphosphate + CO2 (R10757, EC 2.5.1.74). Catalysed by 1,4-dihydroxy-2-naphthoate polyprenyltransferase: TRQ2_1191.
- Demethylmenaquinol <=> Menaquinol. Demethylmenaquinol + S-Adenosyl-L-methionine <=> Menaquinol + S-Adenosyl-L-homocysteine (R09736, EC 2.1.1.163). Catalysed by demethylmenaquinone methyltransferase / 2-methoxy-6-polyprenyl-1,4-benzoquinol methylase: TRQ2_0174.
- 2-Methoxy-6-all-trans-polyprenyl-1,4-benzoquinol <=> 5-Methoxy-2-methyl-3-(all-trans-polyprenyl)benzene-1,4-diol. S-Adenosyl-L-methionine + 2-Methoxy-6-all-trans-polyprenyl-1,4-benzoquinol <=> S-Adenosyl-L-homocysteine + 5-Methoxy-2-methyl-3-(all-trans-polyprenyl)benzene-1,4-diol (R09737, EC 2.1.1.201). Catalysed by demethylmenaquinone methyltransferase / 2-methoxy-6-polyprenyl-1,4-benzoquinol methylase: TRQ2_0174.
- D-Fructose 6-phosphate <=> D-Mannose 6-phosphate. D-Mannose 6-phosphate <=> D-Fructose 6-phosphate (R00772, EC 5.3.1.8). Catalysed by mannose-6-phosphate isomerase: TRQ2_0191.
- D-Mannose 6-phosphate <=> D-Mannose 1-phosphate (R01818, EC 5.4.2.8). Catalysed by phosphomannomutase: TRQ2_0157.
- D-Mannose 1-phosphate <=> GDP-mannose. GTP + D-Mannose 1-phosphate <=> Diphosphate + GDP-mannose (R00885, EC 2.7.7.13). Catalysed by mannose-1-phosphate guanylyltransferase: TRQ2_1775.
- Anthraniloyl-CoA <=> 2-Methylquinolin-4-ol. Anthraniloyl-CoA + 2 Malonyl-CoA <=> 2-Methylquinolin-4-ol + 3 CO2 + 3 CoA (R12049, EC 2.3.1.-). Catalysed by acyl carrier protein: TRQ2_0267, TRQ2_0773.
- Indoleglycerol phosphate <=> Indole. Indoleglycerol phosphate <=> Indole + D-Glyceraldehyde 3-phosphate (R02340, EC 4.2.1.20). Catalysed by tryptophan synthase alpha chain: TRQ2_0811; tryptophan synthase beta chain: TRQ2_0810; tryptophan synthase beta chain: TRQ2_0398.
- L-Methionine <=> S-Adenosyl-L-methionine. Orthophosphate + Diphosphate + S-Adenosyl-L-methionine <=> ATP + L-Methionine + H2O (R00177, EC 2.5.1.6). Catalysed by S-adenosylmethionine synthetase: TRQ2_1171.
- Acetyl-CoA + Oxaloacetate <=> Citrate. Citrate + CoA <=> Acetyl-CoA + H2O + Oxaloacetate (R00351, EC 2.3.3.5). Catalysed by 2-methylcitrate synthase: TRQ2_0647.
- Chorismate <=> Prephenate (R01715, EC 5.4.99.5). Catalysed by chorismate mutase / prephenate dehydratase: TRQ2_0794.
- Prephenate <=> Phenylpyruvate. Prephenate <=> Phenylpyruvate + H2O + CO2 (R01373, EC 4.2.1.51). Catalysed by chorismate mutase / prephenate dehydratase: TRQ2_0794.
- Phenylpyruvate <=> L-Phenylalanine. L-Phenylalanine + 2-Oxoglutarate <=> Phenylpyruvate + L-Glutamate (R00694, EC 2.6.1.1, 2.6.1.9). Catalysed by aspartate aminotransferase: TRQ2_1136, TRQ2_1565; histidinol-phosphate aminotransferase: TRQ2_1768.
- L-Ornithine <=> D-Ornithine (R00672, EC 5.1.1.12). Catalysed by ornithine racemase: TRQ2_1260.
- L-Arogenate <=> L-Phenylalanine. L-Arogenate <=> L-Phenylalanine + H2O + CO2 (R00691, EC 4.2.1.51). Catalysed by chorismate mutase / prephenate dehydratase: TRQ2_0794.
- trans,trans-Farnesyl diphosphate <=> di-trans,poly-cis-Undecaprenyl diphosphate. trans,trans-Farnesyl diphosphate + 8 Isopentenyl diphosphate <=> di-trans,poly-cis-Undecaprenyl diphosphate + 8 Diphosphate (R06447, EC 2.5.1.31). Catalysed by undecaprenyl diphosphate synthase: TRQ2_1431.
- trans,trans-Farnesyl diphosphate <=> all-trans-Octaprenyl diphosphate. trans,trans-Farnesyl diphosphate + 5 Isopentenyl diphosphate <=> all-trans-Octaprenyl diphosphate + 5 Diphosphate (R09248, EC 2.5.1.90). Catalysed by octaprenyl-diphosphate synthase: TRQ2_1198.
